A KEGG organism pathway
Organism: Apis mellifera (honey bee) (Eukaryotes > Animals > Insects > Hymenoptera) (part 2 of 2)
The steps and any description are KEGG's general ones. This genome's genes are matched to them by orthology.

[Further reactions]
Phosphatidate <=> 1-Acyl-sn-glycerol 3-phosphate. Phosphatidate + CoA <=> 1-Acyl-sn-glycerol 3-phosphate + Acyl-CoA (R02241, EC 2.3.1.51). Catalysed by lysophosphatidate acyltransferase: Agpat1 (552139), 724907, 724951, 724995; lysocardiolipin and lysophospholipid acyltransferase: 727539; lysophospholipid acyltransferase 1/2: oys (552342); lysophosphatidic acid acyltransferase / lysophosphatidylinositol acyltransferase: 552566.
1,2-Diacyl-sn-glycerol <=> Phosphatidate. ATP + 1,2-Diacyl-sn-glycerol <=> ADP + Phosphatidate (R02240, EC 2.7.1.107). Catalysed by diacylglycerol kinase (ATP): 408809, 412355, rdgA (413071), Dgk (551069), Dgkepsilon (551722).
Links Triacylglycerol and 1,2-Diacyl-sn-glycerol. Triacylglycerol + CoA <=> 1,2-Diacyl-sn-glycerol + Acyl-CoA (R02251, EC 2.3.1.20). Catalysed by diacylglycerol O-acyltransferase 1: mdy (552377).
Phosphatidylcholine <=> (9Z,12Z,15Z)-Octadecatrienoic acid. Phosphatidylcholine + H2O <=> 1-Acyl-sn-glycero-3-phosphocholine + (9Z,12Z,15Z)-Octadecatrienoic acid (R07859, EC 3.1.1.4). Catalysed by secretory phospholipase A2: 100577717, Pla2 (406141), 409277, 409307, GXIVsPLA2 (409614), 552242, 724436; phospholipase B1, membrane-associated: 725668; calcium-independent phospholipase A2: iPLA2-VIA (410570).
Phosphatidylethanolamine <=> 1,2-Diacyl-sn-glycerol. Phosphatidylethanolamine + H2O <=> 1,2-Diacyl-sn-glycerol + Ethanolamine phosphate (R02052, EC 3.1.4.62). Catalysed by sphingomyelin synthase / ceramide phosphoethanolamine synthase / phosphatidylethanolamine phospholipase C: 408766; ceramide phosphoethanolamine synthase / phosphatidylethanolamine phospholipase C: SMSr (412697).
Phosphatidylethanolamine <=> 1,2-Diacyl-sn-glycerol. CDP-ethanolamine + 1,2-Diacyl-sn-glycerol <=> CMP + Phosphatidylethanolamine (R02057, EC 2.7.8.1). Catalysed by ethanolaminephosphotransferase: 411698; choline/ethanolamine phosphotransferase: bbc (552795).
ADP <=> ATP. ATP + NDP <=> ADP + Nucleoside triphosphate (R00331, EC 2.7.4.6). Catalysed by nucleoside-diphosphate kinase: awd (409861), nmdyn-D7 (412782), 724131.
L-Ornithine <=> L-Glutamate 5-semialdehyde. L-Ornithine + 2-Oxoglutarate <=> L-Glutamate 5-semialdehyde + L-Glutamate (R00667, EC 2.6.1.13). Catalysed by ornithine--oxo-acid transaminase: 410582, 410583.
L-Glutamate 5-semialdehyde <=> L-Glutamyl 5-phosphate. L-Glutamate 5-semialdehyde + Orthophosphate + NADP+ <=> L-Glutamyl 5-phosphate + NADPH + H+ (R03313, EC 1.2.1.41). Catalysed by delta-1-pyrroline-5-carboxylate synthetase: P5CS.
L-Ornithine <=> Putrescine. L-Ornithine <=> Putrescine + CO2 (R00670, EC 4.1.1.17). Catalysed by ornithine decarboxylase: 410043.
S-Adenosylmethioninamine + Putrescine <=> Spermidine. S-Adenosylmethioninamine + Putrescine <=> 5'-Methylthioadenosine + Spermidine (R01920, EC 2.5.1.16). Catalysed by spermidine synthase: SpdS (725099).
sn-Glycerol 3-phosphate <=> Glycerone phosphate. sn-Glycerol 3-phosphate + NAD+ <=> Glycerone phosphate + NADH + H+ (R00842, EC 1.1.1.8). Catalysed by glycerol-3-phosphate dehydrogenase (NAD+): 102656448, Gpdh1 (726445).
sn-Glycerol 3-phosphate <=> Glycerone phosphate. sn-Glycerol 3-phosphate + FAD <=> Glycerone phosphate + FADH2 (R00848, EC 1.1.5.3). Catalysed by glycerol-3-phosphate dehydrogenase: Gpo1 (551904).
sn-Glycerol 3-phosphate <=> 1-Acyl-sn-glycerol 3-phosphate. sn-Glycerol 3-phosphate + Acyl-CoA <=> 1-Acyl-sn-glycerol 3-phosphate + CoA (R00851, EC 2.3.1.15). Catalysed by glycerol-3-phosphate O-acyltransferase 1/2: mino (411724); glycerol-3-phosphate O-acyltransferase 3/4: Gpat4 (409270).
D-Ribulose 5-phosphate <=> D-Xylulose 5-phosphate (R01529, EC 5.1.3.1). Catalysed by ribulose-phosphate 3-epimerase: Rpe (107965225).
3,4-Dihydroxy-5-polyprenylbenzoate <=> 3-Methoxy-4-hydroxy-5-polyprenylbenzoate. 3,4-Dihydroxy-5-polyprenylbenzoate + S-Adenosyl-L-methionine <=> 3-Methoxy-4-hydroxy-5-polyprenylbenzoate + S-Adenosyl-L-homocysteine (R08771, EC 2.1.1.114). Catalysed by polyprenyldihydroxybenzoate methyltransferase / 3-demethylubiquinol 3-O-methyltransferase: Coq3 (412082).
2-Polyprenyl-6-methoxy-1,4-benzoquinone <=> 2-Polyprenyl-3-methyl-6-methoxy-1,4-benzoquinone. 2-Polyprenyl-6-methoxy-1,4-benzoquinone + S-Adenosyl-L-methionine <=> 2-Polyprenyl-3-methyl-6-methoxy-1,4-benzoquinone + S-Adenosyl-L-homocysteine (R08774). Catalysed by 2-methoxy-6-polyprenyl-1,4-benzoquinol methylase: Coq5.
2-Polyprenyl-3-methyl-6-methoxy-1,4-benzoquinone <=> 2-Polyprenyl-3-methyl-5-hydroxy-6-methoxy-1,4-benzoquinone. 2-Polyprenyl-3-methyl-6-methoxy-1,4-benzoquinone + Reduced acceptor + Oxygen <=> 2-Polyprenyl-3-methyl-5-hydroxy-6-methoxy-1,4-benzoquinone + Acceptor + H2O (R08775, EC 1.14.13.-). Catalysed by 3-demethoxyubiquinol 3-hydroxylase: Coq7.
2-Polyprenyl-3-methyl-5-hydroxy-6-methoxy-1,4-benzoquinone <=> Ubiquinone. 2-Polyprenyl-3-methyl-5-hydroxy-6-methoxy-1,4-benzoquinone + S-Adenosyl-L-methionine <=> Ubiquinone + S-Adenosyl-L-homocysteine (R08781, EC 2.1.1.64). Catalysed by polyprenyldihydroxybenzoate methyltransferase / 3-demethylubiquinol 3-O-methyltransferase: Coq3.
2-Polyprenyl-3-methyl-6-methoxy-1,4-benzoquinone <=> 2-Polyprenyl-3-methyl-5-hydroxy-6-methoxy-1,4-benzoquinone. 2-Polyprenyl-3-methyl-6-methoxy-1,4-benzoquinone + NADH + Oxygen <=> 2-Polyprenyl-3-methyl-5-hydroxy-6-methoxy-1,4-benzoquinone + NAD+ + H2O (R13408, EC 1.14.13.253). Catalysed by 3-demethoxyubiquinone 3-hydroxylase (NADH): Coq7.
D-Fructose 6-phosphate <=> D-Fructose 1,6-bisphosphate. ATP + D-Fructose 6-phosphate <=> ADP + D-Fructose 1,6-bisphosphate (R00756, EC 2.7.1.11). Catalysed by 6-phosphofructokinase 1: Pfk (724724).
D-Fructose 1,6-bisphosphate <=> Glycerone phosphate + D-Glyceraldehyde 3-phosphate (R01068, EC 4.1.2.13). Catalysed by fructose-bisphosphate aldolase, class I: Ald1 (550785), 725455.
D-Glyceraldehyde 3-phosphate <=> Glycerone phosphate (R01015, EC 5.3.1.1). Catalysed by triosephosphate isomerase (TIM): Tpi (726117).
D-Glyceraldehyde 3-phosphate <=> 3-Phospho-D-glyceroyl phosphate. D-Glyceraldehyde 3-phosphate + Orthophosphate + NAD+ <=> 3-Phospho-D-glyceroyl phosphate + NADH + H+ (R01061, EC 1.2.1.12). Catalysed by glyceraldehyde 3-phosphate dehydrogenase (phosphorylating): 410122, 413924.
D-Glyceraldehyde 3-phosphate + D-Fructose 6-phosphate <=> D-Erythrose 4-phosphate + D-Xylulose 5-phosphate. D-Fructose 6-phosphate + D-Glyceraldehyde 3-phosphate <=> D-Erythrose 4-phosphate + D-Xylulose 5-phosphate (R01067, EC 2.2.1.1). Catalysed by transketolase: 550804.
D-Glyceraldehyde 3-phosphate + Sedoheptulose 7-phosphate <=> D-Xylulose 5-phosphate + D-Ribose 5-phosphate. Sedoheptulose 7-phosphate + D-Glyceraldehyde 3-phosphate <=> D-Ribose 5-phosphate + D-Xylulose 5-phosphate (R01641, EC 2.2.1.1). Catalysed by transketolase: 550804.
D-Ribose 5-phosphate <=> 5-Phospho-alpha-D-ribose 1-diphosphate. ATP + D-Ribose 5-phosphate <=> AMP + 5-Phospho-alpha-D-ribose 1-diphosphate (R01049, EC 2.7.6.1). Catalysed by ribose-phosphate pyrophosphokinase: Prps (551448).
D-Ribose 5-phosphate <=> D-Ribulose 5-phosphate (R01056, EC 5.3.1.6). Catalysed by ribose 5-phosphate isomerase A: Rpi (550767).
D-Glyceraldehyde 3-phosphate + Sedoheptulose 7-phosphate <=> D-Erythrose 4-phosphate + D-Fructose 6-phosphate. Sedoheptulose 7-phosphate + D-Glyceraldehyde 3-phosphate <=> D-Erythrose 4-phosphate + D-Fructose 6-phosphate (R08575, EC 2.2.1.2). Catalysed by transaldolase: Taldo (413867).
D-Fructose 6-phosphate <=> D-Fructose 1,6-bisphosphate. D-Fructose 1,6-bisphosphate + H2O <=> D-Fructose 6-phosphate + Orthophosphate (R00762, EC 3.1.3.11). Catalysed by fructose-1,6-bisphosphatase I: fbp (727153).
L-2-Aminoadipate <=> 2-Oxoadipate. L-2-Aminoadipate + 2-Oxoglutarate <=> 2-Oxoadipate + L-Glutamate (R01939, EC 2.6.1.39). Catalysed by kynurenine/2-aminoadipate aminotransferase: 724239, 725529.
2-Oxoadipate <=> Glutaryl-CoA. 2-Oxoadipate + CoA + NAD+ <=> Glutaryl-CoA + CO2 + NADH + H+ (R01933, EC 1.2.1.-). Catalysed by dihydrolipoyl dehydrogenase: 102655391, 551039; 2-oxoglutarate dehydrogenase E2 component (dihydrolipoamide succinyltransferase): 409155; 2-oxoadipate dehydrogenase E1 component: 412569.
Glutaryl-CoA <=> Crotonoyl-CoA. Glutaryl-CoA + Electron-transferring flavoprotein <=> Crotonoyl-CoA + Reduced electron-transferring flavoprotein + CO2 (R02488, EC 1.3.8.6). Catalysed by glutaryl-CoA dehydrogenase: 410254.
L-2-Aminoadipate 6-semialdehyde <=> N6-(L-1,3-Dicarboxypropyl)-L-lysine. N6-(L-1,3-Dicarboxypropyl)-L-lysine + NAD+ + H2O <=> L-Glutamate + L-2-Aminoadipate 6-semialdehyde + NADH + H+ (R02313, EC 1.5.1.9). Catalysed by alpha-aminoadipic semialdehyde synthase: LKRSDH (552130).
N6-(L-1,3-Dicarboxypropyl)-L-lysine <=> L-Lysine. N6-(L-1,3-Dicarboxypropyl)-L-lysine + NADP+ + H2O <=> L-Lysine + 2-Oxoglutarate + NADPH + H+ (R00716, EC 1.5.1.8). Catalysed by alpha-aminoadipic semialdehyde synthase: LKRSDH.
L-2-Aminoadipate <=> L-2-Aminoadipate 6-semialdehyde. L-2-Aminoadipate 6-semialdehyde + NAD+ + H2O <=> L-2-Aminoadipate + NADH + H+ (R03102, EC 1.2.1.31). Catalysed by aldehyde dehydrogenase family 7 member A1: Aldh7A1.
L-2-Aminoadipate <=> L-2-Aminoadipate 6-semialdehyde. L-2-Aminoadipate 6-semialdehyde + NADP+ + H2O <=> L-2-Aminoadipate + NADPH + H+ (R03103, EC 1.2.1.31). Catalysed by aldehyde dehydrogenase family 7 member A1: Aldh7A1.
S-Adenosyl-L-methionine <=> S-Adenosylmethioninamine. S-Adenosyl-L-methionine + H+ <=> S-Adenosylmethioninamine + CO2 (R00178, EC 4.1.1.50). Catalysed by S-adenosylmethionine decarboxylase: SamDC (551724).
L-Arginine <=> Urea + L-Ornithine. L-Arginine + H2O <=> L-Ornithine + Urea (R00551, EC 3.5.3.1). Catalysed by arginase: arg (552556).
L-Arginine <=> L-Citrulline. 2 L-Arginine + 4 Oxygen + 3 NADPH + 3 H+ <=> 2 Nitric oxide + 2 L-Citrulline + 3 NADP+ + 4 H2O (R00557, EC 1.14.13.39). Catalysed by nitric-oxide synthase, brain: Nos (503861).
Isocitrate <=> 2-Oxoglutarate. Isocitrate + NAD+ <=> 2-Oxoglutarate + CO2 + NADH + H+ (R00709, EC 1.1.1.41). Catalysed by isocitrate dehydrogenase (NAD+): Idh3a (409292), Idh3g (410396), Idh3b (552128).
Isocitrate <=> Oxalosuccinate. Isocitrate + NADP+ <=> Oxalosuccinate + NADPH + H+ (R01899, EC 1.1.1.42). Catalysed by isocitrate dehydrogenase: Idh (551276).
Oxalosuccinate <=> 2-Oxoglutarate. Oxalosuccinate <=> 2-Oxoglutarate + CO2 (R00268, EC 1.1.1.42). Catalysed by isocitrate dehydrogenase: Idh.
(S)-Malate <=> Fumarate. (S)-Malate <=> Fumarate + H2O (R01082, EC 4.2.1.2). Catalysed by fumarate hydratase, class II: 724321.
D-Glucose 1-phosphate <=> alpha-D-Glucose 6-phosphate (R00959, EC 5.4.2.2). Catalysed by phosphoglucomutase: Pgm1 (411897); phosphoglucomutase / phosphopentomutase: Pgm2a (412362).
alpha-D-Glucose 6-phosphate <=> beta-D-Glucose 6-phosphate (R02739, EC 5.1.3.15, 5.3.1.9). Catalysed by glucose-6-phosphate 1-epimerase: 727456; glucose-6-phosphate isomerase: Pgi (551154).
beta-D-Glucose 6-phosphate <=> D-Glucono-1,5-lactone 6-phosphate. beta-D-Glucose 6-phosphate + NADP+ <=> D-Glucono-1,5-lactone 6-phosphate + NADPH + H+ (R02736, EC 1.1.1.363, 1.1.1.49). Catalysed by glucose-6-phosphate 1-dehydrogenase: Zw (725325).
D-Glucono-1,5-lactone 6-phosphate <=> 6-Phospho-D-gluconate. D-Glucono-1,5-lactone 6-phosphate + H2O <=> 6-Phospho-D-gluconate (R02035, EC 3.1.1.31). Catalysed by 6-phosphogluconolactonase: 551785.
6-Phospho-D-gluconate <=> D-Ribulose 5-phosphate. 6-Phospho-D-gluconate + NADP+ <=> D-Ribulose 5-phosphate + CO2 + NADPH + H+ (R01528, EC 1.1.1.44). Catalysed by 6-phosphogluconate dehydrogenase: Pgd (552712).
6-Phospho-D-gluconate <=> D-Ribulose 5-phosphate. 6-Phospho-D-gluconate + NAD+ <=> D-Ribulose 5-phosphate + CO2 + NADH + H+ (R10221, EC 1.1.1.343). Catalysed by 6-phosphogluconate dehydrogenase: Pgd.
beta-D-Glucose 6-phosphate <=> D-Glucono-1,5-lactone 6-phosphate. beta-D-Glucose 6-phosphate + NAD+ <=> D-Glucono-1,5-lactone 6-phosphate + NADH + H+ (R10907, EC 1.1.1.363). Catalysed by glucose-6-phosphate 1-dehydrogenase: Zw.
alpha-D-Glucose 6-phosphate <=> beta-D-Fructose 6-phosphate (R02740, EC 5.3.1.9). Catalysed by glucose-6-phosphate isomerase: Pgi.
alpha-D-Glucose 6-phosphate <=> D-Fructose 6-phosphate (R13199, EC 5.3.1.9). Catalysed by glucose-6-phosphate isomerase: Pgi.
D-Glucose 1-phosphate <=> D-Glucose 6-phosphate (R08639, EC 5.4.2.2). Catalysed by phosphoglucomutase: Pgm1.
D-Glucose 6-phosphate <=> D-Glucose. ATP + D-Glucose <=> ADP + D-Glucose 6-phosphate (R00299, EC 2.7.1.1). Catalysed by hexokinase: 408818, Hex-A (551005).
D-Glucose <=> D-Glucono-1,5-lactone. D-Glucose + Quinone <=> D-Glucono-1,5-lactone + Hydroquinone (R00305, EC 1.1.5.9). Catalysed by glucose 1-dehydrogenase (FAD, quinone): 100576547, 406081, 410747, 551044, 552395.
D-Glucono-1,5-lactone <=> D-Gluconic acid. D-Glucono-1,5-lactone + H2O <=> D-Gluconic acid (R01519, EC 3.1.1.17). Catalysed by gluconolactonase: 413627.
D-Glucose 6-phosphate <=> D-Fructose 6-phosphate (R00771, EC 5.3.1.9). Catalysed by glucose-6-phosphate isomerase: Pgi.
D-Glucose 6-phosphate <=> 1D-myo-Inositol 3-phosphate (R07324, EC 5.5.1.4). Catalysed by myo-inositol-1-phosphate synthase: Inos (551143).
1D-myo-Inositol 3-phosphate <=> myo-Inositol. 1D-myo-Inositol 3-phosphate + H2O <=> myo-Inositol + Orthophosphate (R01187, EC 3.1.3.25). Catalysed by myo-inositol-1(or 4)-monophosphatase: 408868, 409693, 726463, 726481.
myo-Inositol <=> 2,4,6/3,5-Pentahydroxycyclohexanone. myo-Inositol + NAD+ <=> 2,4,6/3,5-Pentahydroxycyclohexanone + NADH + H+ (R01183, EC 1.1.1.18). Catalysed by myo-inositol 2-dehydrogenase / D-chiro-inositol 1-dehydrogenase: 552024.
Starch <=> D-Glucose 1-phosphate. Starch + Orthophosphate <=> Amylose + D-Glucose 1-phosphate (R02111, EC 2.4.1.1). Catalysed by glycogen phosphorylase: 409267; glycogen debranching enzyme: 411488.
Starch <=> Maltose + Dextrin. Starch <=> Dextrin + Maltose (R02112, EC 3.2.1.1). Catalysed by alpha-amylase: 406114.
Maltodextrin <=> Maltose. Maltodextrin + H2O <=> Maltose (R11262, EC 3.2.1.1). Catalysed by alpha-amylase: 406114.
alpha,alpha-Trehalose <=> D-Glucose. alpha,alpha-Trehalose + H2O <=> 2 D-Glucose (R00010, EC 3.2.1.28). Catalysed by alpha,alpha-trehalase: 410484, 410795.
Succinate <=> Succinyl-CoA. GTP + Succinate + CoA <=> GDP + Orthophosphate + Succinyl-CoA (R00432, EC 6.2.1.4). Catalysed by succinyl-CoA synthetase alpha subunit: Scsalpha1 (551403); succinyl-CoA synthetase beta subunit: ScsbetaA (551958).
Succinate <=> Succinyl-CoA. ITP + Succinate + CoA <=> IDP + Orthophosphate + Succinyl-CoA (R00727, EC 6.2.1.4). Catalysed by succinyl-CoA synthetase alpha subunit: Scsalpha1; succinyl-CoA synthetase beta subunit: ScsbetaA.
Succinate <=> Fumarate. Quinone + Succinate <=> Hydroquinone + Fumarate (R02164, EC 1.3.5.1). Catalysed by succinate dehydrogenase (ubiquinone) flavoprotein subunit: 408734, SdhA (550667); succinate dehydrogenase (ubiquinone) iron-sulfur subunit: SdhB (551169), 551917; succinate dehydrogenase (ubiquinone) cytochrome b560 subunit: 409549; succinate dehydrogenase (ubiquinone) membrane anchor subunit: SdhD (725566).
L-Threonine <=> Glycine. L-Threonine <=> Glycine + Acetaldehyde (R00751, EC 4.1.2.48). Catalysed by threonine aldolase: 413885.
L-Threonine <=> 2-Oxobutanoate. L-Threonine <=> 2-Oxobutanoate + Ammonia (R00996, EC 4.3.1.19). Catalysed by threonine dehydratase: 409058, 552523.
Fe-coproporphyrin III <=> Coproporphyrin III. Fe-coproporphyrin III + 2 H+ <=> Coproporphyrin III + Fe2+ (R11329, EC 4.99.1.9). Catalysed by protoporphyrin/coproporphyrin ferrochelatase: FeCH.
Aminofructose 6-phosphate <=> Iminoerythrose 4-phosphate. Aminofructose 6-phosphate + D-Ribose 5-phosphate <=> Iminoerythrose 4-phosphate + Sedoheptulose 7-phosphate (R06590, EC 2.2.1.1). Catalysed by transketolase: 550804.
AMP <=> ADP. ATP + AMP <=> 2 ADP (R00127, EC 2.7.4.3). Catalysed by adenylate kinase: 100576953, 102654366, Ak1 (412632), Ak2 (551523); adenylate kinase: Ak6 (410676).
AMP <=> IMP. AMP + H2O <=> IMP + Ammonia (R00181, EC 3.5.4.6). Catalysed by AMP deaminase: 409444.
IMP <=> 1-(5'-Phosphoribosyl)-5-formamido-4-imidazolecarboxamide. IMP + H2O <=> 1-(5'-Phosphoribosyl)-5-formamido-4-imidazolecarboxamide (R01127, EC 3.5.4.10). Catalysed by phosphoribosylaminoimidazolecarboxamide formyltransferase / IMP cyclohydrolase: 412467.
IMP <=> Xanthosine 5'-phosphate. IMP + NAD+ + H2O <=> Xanthosine 5'-phosphate + NADH + H+ (R01130, EC 1.1.1.205). Catalysed by IMP dehydrogenase: ras (550673).
Xanthosine 5'-phosphate <=> Xanthosine. Xanthosine 5'-phosphate + H2O <=> Xanthosine + Orthophosphate (R02719, EC 3.1.3.5). Catalysed by 5'-nucleotidase: Nt5b (551770); 5'-nucleotidase: 410539.
Xanthosine <=> Xanthine. Xanthosine + Orthophosphate <=> Xanthine + alpha-D-Ribose 1-phosphate (R02297, EC 2.4.2.1). Catalysed by purine-nucleoside phosphorylase: 408299.
AMP <=> ADP. Nucleoside triphosphate + AMP <=> NDP + ADP (R00333, EC 2.7.4.10). Catalysed by nucleoside-triphosphate--adenylate kinase: Ak3 (552511).
L-Asparagine <=> L-Aspartate. L-Asparagine + H2O <=> L-Aspartate + Ammonia (R00485, EC 3.5.1.1). Catalysed by L-asparaginase / beta-aspartyl-peptidase: 100578894, 102655798.
Sulfate <=> Adenylyl sulfate. ATP + Sulfate <=> Diphosphate + Adenylyl sulfate (R00529, EC 2.7.7.4). Catalysed by 3'-phosphoadenosine 5'-phosphosulfate synthase: Papss (409460), 413048.
L-Asparagine <=> L-Aspartate. ATP + L-Aspartate + L-Glutamine + H2O <=> AMP + Diphosphate + L-Asparagine + L-Glutamate (R00578, EC 6.3.5.4). Catalysed by asparagine synthase (glutamine-hydrolysing): AsnS (724480).
N-Acetylornithine <=> L-Ornithine. N-Acetylornithine + H2O <=> Acetate + L-Ornithine (R00669, EC 3.5.1.14). Catalysed by aminoacylase: 408969.
(S)-Lactate <=> Pyruvate. (S)-Lactate + NAD+ <=> Pyruvate + NADH + H+ (R00703, EC 1.1.1.27). Catalysed by L-lactate dehydrogenase: 411187, 411188, 411189, 725482.
Ethanol <=> Acetaldehyde. Ethanol + NADP+ <=> Acetaldehyde + NADPH + H+ (R00746, EC 1.1.1.2). Catalysed by alcohol dehydrogenase (NADP+): 411202, 551927.
Ethanol <=> Acetaldehyde. Ethanol + NAD+ <=> Acetaldehyde + NADH + H+ (R00754, EC 1.1.1.1). Catalysed by S-(hydroxymethyl)glutathione dehydrogenase / alcohol dehydrogenase: Fdh (409773).
5-Phosphoribosylamine <=> 5-Phospho-alpha-D-ribose 1-diphosphate. 5-Phosphoribosylamine + Diphosphate + L-Glutamate <=> L-Glutamine + 5-Phospho-alpha-D-ribose 1-diphosphate + H2O (R01072, EC 2.4.2.14). Catalysed by amidophosphoribosyltransferase: 412619.
L-Leucine <=> 4-Methyl-2-oxopentanoate. L-Leucine + 2-Oxoglutarate <=> 4-Methyl-2-oxopentanoate + L-Glutamate (R01090, EC 2.6.1.42). Catalysed by branched-chain amino acid aminotransferase: Bcat.
Butanoyl-CoA <=> Crotonoyl-CoA. Butanoyl-CoA + FAD <=> FADH2 + Crotonoyl-CoA (R01175, EC 1.3.3.6, 1.3.8.1, 1.3.8.7). Catalysed by acyl-CoA oxidase: 412020, 552757; butyryl-CoA dehydrogenase: Arc42 (411697); acyl-CoA dehydrogenase: Mcad (408567); short-chain 2-methylacyl-CoA dehydrogenase: 409712.
alpha-D-Glucose <=> beta-D-Glucose (R01602, EC 5.1.3.3). Catalysed by aldose 1-epimerase: 552086, 725351, 726225.
beta-D-Glucose <=> beta-D-Glucose 6-phosphate. ATP + beta-D-Glucose <=> ADP + beta-D-Glucose 6-phosphate (R01600, EC 2.7.1.1). Catalysed by hexokinase: 408818, Hex-A.
beta-D-Glucose <=> beta-D-Glucose 6-phosphate. beta-D-Glucose + ADP <=> beta-D-Glucose 6-phosphate + AMP (R09086, EC 2.7.1.147). Catalysed by ADP-dependent glucokinase: 413336.
alpha-D-Glucose <=> alpha-D-Glucose 6-phosphate. ATP + alpha-D-Glucose <=> ADP + alpha-D-Glucose 6-phosphate (R01786, EC 2.7.1.1). Catalysed by hexokinase: 408818, Hex-A.
2-Hexaprenyl-3-methyl-5-hydroxy-6-methoxy-1,4-benzoquinone <=> Ubiquinone-6. 2-Hexaprenyl-3-methyl-5-hydroxy-6-methoxy-1,4-benzoquinone + S-Adenosyl-L-methionine <=> Ubiquinone-6 + S-Adenosyl-L-homocysteine (R02175, EC 2.1.1.64). Catalysed by polyprenyldihydroxybenzoate methyltransferase / 3-demethylubiquinol 3-O-methyltransferase: Coq3.
Bilirubin <=> Bilirubin beta-diglucuronide. 2 UDP-glucuronate + Bilirubin <=> 2 UDP + Bilirubin beta-diglucuronide (R02389, EC 2.4.1.17). Catalysed by glucuronosyltransferase: 100577140, 107965199, 113218830, 408788, 409203, 411021, 413043, 725017, 725106, 725997, 727593.
Bilirubin beta-diglucuronide <=> D-Urobilinogen. Bilirubin beta-diglucuronide + 2 H2O + 3 Reduced acceptor <=> D-Urobilinogen + 2 D-Glucuronate + 3 Acceptor (R04979, EC 3.2.1.31). Catalysed by beta-glucuronidase: 409814.
Bilirubin <=> Biliverdin. Bilirubin + NAD+ <=> Biliverdin + NADH + H+ (R02391, EC 1.3.1.24). Catalysed by biliverdin reductase / flavin reductase: 412445.
Bilirubin <=> Biliverdin. Bilirubin + NADP+ <=> Biliverdin + NADPH + H+ (R02393, EC 1.3.1.24). Catalysed by biliverdin reductase / flavin reductase: 412445.
Long-chain acyl-CoA <=> Long-chain alcohol. Long-chain acyl-CoA + 2 NADPH + 2 H+ <=> Long-chain alcohol + 2 NADP+ + CoA (R10104, EC 1.2.1.84). Catalysed by alcohol-forming fatty acyl-CoA reductase: 100576414, 100576895, 100578329, 100578814, 411983, 412986, FAR1 (551233), 552110, 724560, 725187.
(S)-3-Hydroxybutanoyl-CoA <=> Crotonoyl-CoA. (S)-3-Hydroxybutanoyl-CoA <=> Crotonoyl-CoA + H2O (R03026, EC 4.2.1.17). Catalysed by enoyl-CoA hydratase: Echs1 (409150); enoyl-CoA hydratase / long-chain 3-hydroxyacyl-CoA dehydrogenase: Mtpalpha (410325).
(S)-2-Methylbutanoyl-CoA <=> 2-Methylbut-2-enoyl-CoA. (S)-2-Methylbutanoyl-CoA + Acceptor <=> 2-Methylbut-2-enoyl-CoA + Reduced acceptor (R03172, EC 1.3.8.1, 1.3.8.5, 1.3.8.7). Catalysed by butyryl-CoA dehydrogenase: Arc42; acyl-CoA dehydrogenase: Mcad; short-chain 2-methylacyl-CoA dehydrogenase: 409712.
Links (S)-2-Methylbutanoyl-CoA and CoA. (S)-2-Methylbutanoyl-CoA + Enzyme N6-(dihydrolipoyl)lysine <=> CoA + [Dihydrolipoyllysine-residue (2-methylpropanoyl)transferase] S-(2-methylbutanoyl)dihydrolipoyllysine (R03174, EC 2.3.1.168). Catalysed by 2-oxoisovalerate dehydrogenase E2 component (dihydrolipoyl transacylase): Dbct (552557).
(2E,6E)-Farnesol <=> 2-trans,6-trans-Farnesal. (2E,6E)-Farnesol + NADP+ <=> 2-trans,6-trans-Farnesal + NADPH + H+ (R03264, EC 1.1.1.216). Catalysed by NADP+-dependent farnesol dehydrogenase: 406147, 412458, 724721.
5-Phosphoribosylamine <=> 5'-Phosphoribosylglycinamide. ATP + 5-Phosphoribosylamine + Glycine <=> ADP + Orthophosphate + 5'-Phosphoribosylglycinamide (R04144, EC 6.3.4.13). Catalysed by phosphoribosylamine--glycine ligase / phosphoribosylglycinamide formyltransferase / phosphoribosylformylglycinamidine cyclo-ligase: Gart (100577675).
5'-Phosphoribosylglycinamide <=> 5'-Phosphoribosyl-N-formylglycinamide. 10-Formyltetrahydrofolate + 5'-Phosphoribosylglycinamide <=> Tetrahydrofolate + 5'-Phosphoribosyl-N-formylglycinamide (R04325, EC 2.1.2.2). Catalysed by phosphoribosylamine--glycine ligase / phosphoribosylglycinamide formyltransferase / phosphoribosylformylglycinamidine cyclo-ligase: Gart.
5'-Phosphoribosyl-N-formylglycinamide <=> 2-(Formamido)-N1-(5'-phosphoribosyl)acetamidine. ATP + 5'-Phosphoribosyl-N-formylglycinamide + L-Glutamine + H2O <=> ADP + Orthophosphate + 2-(Formamido)-N1-(5'-phosphoribosyl)acetamidine + L-Glutamate (R04463, EC 6.3.5.3). Catalysed by phosphoribosylformylglycinamidine synthase: Pfas (552657).
2-(Formamido)-N1-(5'-phosphoribosyl)acetamidine <=> Aminoimidazole ribotide. ATP + 2-(Formamido)-N1-(5'-phosphoribosyl)acetamidine <=> ADP + Orthophosphate + Aminoimidazole ribotide (R04208, EC 6.3.3.1). Catalysed by phosphoribosylamine--glycine ligase / phosphoribosylglycinamide formyltransferase / phosphoribosylformylglycinamidine cyclo-ligase: Gart.
1-(5-Phospho-D-ribosyl)-5-amino-4-imidazolecarboxylate <=> Aminoimidazole ribotide. 1-(5-Phospho-D-ribosyl)-5-amino-4-imidazolecarboxylate <=> Aminoimidazole ribotide + CO2 (R04209, EC 4.1.1.21). Catalysed by phosphoribosylaminoimidazole carboxylase / phosphoribosylaminoimidazole-succinocarboxamide synthase: Paics (551966).
1-(5-Phospho-D-ribosyl)-5-amino-4-imidazolecarboxylate <=> 1-(5'-Phosphoribosyl)-5-amino-4-(N-succinocarboxamide)-imidazole. ATP + 1-(5-Phospho-D-ribosyl)-5-amino-4-imidazolecarboxylate + L-Aspartate <=> ADP + Orthophosphate + 1-(5'-Phosphoribosyl)-5-amino-4-(N-succinocarboxamide)-imidazole (R04591, EC 6.3.2.6). Catalysed by phosphoribosylaminoimidazole carboxylase / phosphoribosylaminoimidazole-succinocarboxamide synthase: Paics.
1-(5'-Phosphoribosyl)-5-amino-4-(N-succinocarboxamide)-imidazole <=> 1-(5'-Phosphoribosyl)-5-amino-4-imidazolecarboxamide. 1-(5'-Phosphoribosyl)-5-amino-4-(N-succinocarboxamide)-imidazole <=> Fumarate + 1-(5'-Phosphoribosyl)-5-amino-4-imidazolecarboxamide (R04559, EC 4.3.2.2). Catalysed by adenylosuccinate lyase: Adsl (410482).
1-(5'-Phosphoribosyl)-5-amino-4-imidazolecarboxamide <=> 1-(5'-Phosphoribosyl)-5-formamido-4-imidazolecarboxamide. 10-Formyltetrahydrofolate + 1-(5'-Phosphoribosyl)-5-amino-4-imidazolecarboxamide <=> Tetrahydrofolate + 1-(5'-Phosphoribosyl)-5-formamido-4-imidazolecarboxamide (R04560, EC 2.1.2.3). Catalysed by phosphoribosylaminoimidazolecarboxamide formyltransferase / IMP cyclohydrolase: 412467.
(2S,3S)-3-Hydroxy-2-methylbutanoyl-CoA <=> 2-Methylacetoacetyl-CoA. (2S,3S)-3-Hydroxy-2-methylbutanoyl-CoA + NAD+ <=> 2-Methylacetoacetyl-CoA + NADH + H+ (R04203, EC 1.1.1.178, 1.1.1.35). Catalysed by 3-hydroxyacyl-CoA dehydrogenase / 3-hydroxy-2-methylbutyryl-CoA dehydrogenase: scu (725274), 726590.
(2S,3S)-3-Hydroxy-2-methylbutanoyl-CoA <=> 2-Methylbut-2-enoyl-CoA. (2S,3S)-3-Hydroxy-2-methylbutanoyl-CoA <=> 2-Methylbut-2-enoyl-CoA + H2O (R04204, EC 4.2.1.17). Catalysed by enoyl-CoA hydratase: Echs1; enoyl-CoA hydratase / long-chain 3-hydroxyacyl-CoA dehydrogenase: Mtpalpha.
1,7-Dimethylxanthine <=> 1,7-Dimethyluric acid. 1,7-Dimethylxanthine + Oxygen + H2O <=> 1,7-Dimethyluric acid + Hydrogen peroxide (R07977, EC 1.17.3.2). Catalysed by xanthine dehydrogenase/oxidase: ry (724718), 724933.
alpha-D-Glucose <=> alpha-D-Glucose 6-phosphate. alpha-D-Glucose + ADP <=> alpha-D-Glucose 6-phosphate + AMP (R09085, EC 2.7.1.147). Catalysed by ADP-dependent glucokinase: 413336.
Very-long-chain (3R)-3-hydroxyacyl-CoA <=> Very-long-chain 3-oxoacyl-CoA. Very-long-chain (3R)-3-hydroxyacyl-CoA + NADP+ <=> Very-long-chain 3-oxoacyl-CoA + NADPH + H+ (R10826, EC 1.1.1.330). Catalysed by 17beta-estradiol 17-dehydrogenase / very-long-chain 3-oxoacyl-CoA reductase: 410227, 725258.
Very-long-chain (3R)-3-hydroxyacyl-CoA <=> Very-long-chain trans-2,3-dehydroacyl-CoA. Very-long-chain (3R)-3-hydroxyacyl-CoA <=> Very-long-chain trans-2,3-dehydroacyl-CoA + H2O (R10827, EC 4.2.1.134). Catalysed by very-long-chain (3R)-3-hydroxyacyl-CoA dehydratase: Hacd1 (100577192), Hacd2 (413078).
Very-long-chain trans-2,3-dehydroacyl-CoA <=> Very-long-chain acyl-CoA. Very-long-chain acyl-CoA + NADP+ <=> Very-long-chain trans-2,3-dehydroacyl-CoA + NADPH + H+ (R10828, EC 1.3.1.93). Catalysed by very-long-chain enoyl-CoA reductase: 725146.
UDP-glucose <=> D-Glucose 1-phosphate. UTP + D-Glucose 1-phosphate <=> Diphosphate + UDP-glucose (R00289, EC 2.7.7.9). Catalysed by UTP--glucose-1-phosphate uridylyltransferase: UGP (412069).
UDP-glucose <=> Amylose. UDP-glucose + Amylose <=> UDP + Amylose (R00292, EC 2.4.1.11). Catalysed by glycogen synthase: GlyS (552328); glycogenin: Gyg (552421).
D-Fructose <=> D-Fructose 6-phosphate. ATP + D-Fructose <=> ADP + D-Fructose 6-phosphate (R00760, EC 2.7.1.1). Catalysed by hexokinase: 408818, Hex-A.
Sucrose <=> D-Fructose. Sucrose + H2O <=> D-Fructose + D-Glucose (R00801, EC 3.2.1.20). Catalysed by alpha-glucosidase: Hbg3 (406131), Hbg2 (411257); lysosomal alpha-glucosidase: 409365.
UDP-glucose <=> alpha,alpha'-Trehalose 6-phosphate. UDP-glucose + alpha-D-Glucose 6-phosphate <=> UDP + alpha,alpha'-Trehalose 6-phosphate (R02737, EC 2.4.1.15). Catalysed by trehalose 6-phosphate synthase/phosphatase: Tps1 (408867).
alpha,alpha'-Trehalose 6-phosphate <=> alpha,alpha-Trehalose. alpha,alpha'-Trehalose 6-phosphate + H2O <=> alpha,alpha-Trehalose + Orthophosphate (R02778, EC 3.1.3.12). Catalysed by trehalose 6-phosphate synthase/phosphatase: Tps1.
(S)-3-Methyl-2-oxopentanoic acid + Enzyme N6-(lipoyl)lysine <=> [Dihydrolipoyllysine-residue (2-methylpropanoyl)transferase] S-(2-methylbutanoyl)dihydrolipoyllysine + CO2 (R04225, EC 1.2.4.4). Catalysed by 2-oxoisovalerate dehydrogenase E1 component subunit alpha: BckdhA (412548); 2-oxoisovalerate dehydrogenase E1 component subunit beta: BckdhB (409306).
Enzyme N6-(dihydrolipoyl)lysine + NAD+ <=> Enzyme N6-(lipoyl)lysine + NADH + H+ (R07618, EC 1.8.1.4). Catalysed by dihydrolipoyl dehydrogenase: 102655391, 551039.

[Other genes on the map]
726824: putative inositol monophosphatase 3 [K15759; EC 3.1.3.7]

Name of this pathway: Biosynthesis of secondary metabolites - Apis mellifera (honey bee)
KEGG pathway ame01110

[Modules complete in this genome]
C10-C20 isoprenoid biosynthesis, non-plant eukaryotes (M00367)
C5 isoprenoid biosynthesis, mevalonate pathway (M00095)
Heme biosynthesis, animals and fungi, glycine => heme (M00868)
